A KEGG organism pathway
Organism: Yersinia enterocolitica (type O:5) YE53/03 (Prokaryotes > Bacteria > Enterobacteria > Yersinia)
Genes are placed on KEGG's reference pathway by orthology. The organism may not use every step.

## Reaction sequence 1 (genes listed for only part of it)
1. D-Glyceraldehyde 3-phosphate + Pyruvate <=> 1-Deoxy-D-xylulose 5-phosphate. Pyruvate + D-Glyceraldehyde 3-phosphate <=> 1-Deoxy-D-xylulose 5-phosphate + CO2 (R05636, EC 2.2.1.7). Catalysed by 1-deoxy-D-xylulose-5-phosphate synthase: b0420 (YE5303_36161).
2. 1-Deoxy-D-xylulose 5-phosphate => 2-C-Methyl-D-erythritol 4-phosphate. 2-C-Methyl-D-erythritol 4-phosphate + NADP+ <=> 1-Deoxy-D-xylulose 5-phosphate + NADPH + H+ (R05688, EC 1.1.1.267). Catalysed by 1-deoxy-D-xylulose-5-phosphate reductoisomerase: b0173 (YE5303_06131).
3. 2-C-Methyl-D-erythritol 4-phosphate => 4-(Cytidine 5'-diphospho)-2-C-methyl-D-erythritol. 2-C-Methyl-D-erythritol 4-phosphate + CTP <=> 4-(Cytidine 5'-diphospho)-2-C-methyl-D-erythritol + Diphosphate (R05633, EC 2.7.7.60). Catalysed by 2-C-methyl-D-erythritol 4-phosphate cytidylyltransferase: b2747 (YE5303_25701).
4. 4-(Cytidine 5'-diphospho)-2-C-methyl-D-erythritol => 2-Phospho-4-(cytidine 5'-diphospho)-2-C-methyl-D-erythritol. 4-(Cytidine 5'-diphospho)-2-C-methyl-D-erythritol + ATP <=> 2-Phospho-4-(cytidine 5'-diphospho)-2-C-methyl-D-erythritol + ADP (R05634, EC 2.7.1.148). Catalysed by 4-diphosphocytidyl-2-C-methyl-D-erythritol kinase: ipk (YE5303_16261).
5. 2-Phospho-4-(cytidine 5'-diphospho)-2-C-methyl-D-erythritol => 2-C-Methyl-D-erythritol 2,4-cyclodiphosphate. 2-Phospho-4-(cytidine 5'-diphospho)-2-C-methyl-D-erythritol <=> 2-C-Methyl-D-erythritol 2,4-cyclodiphosphate + CMP (R05637, EC 4.6.1.12). Catalysed by 2-C-methyl-D-erythritol 2,4-cyclodiphosphate synthase: b2746 (YE5303_25691).
6. 2-C-Methyl-D-erythritol 2,4-cyclodiphosphate => 1-Hydroxy-2-methyl-2-butenyl 4-diphosphate. 2-C-Methyl-D-erythritol 2,4-cyclodiphosphate + 2 Reduced ferredoxin <=> 1-Hydroxy-2-methyl-2-butenyl 4-diphosphate + H2O + 2 Oxidized ferredoxin (R08689, EC 1.17.7.1). Catalysed by (E)-4-hydroxy-3-methylbut-2-enyl-diphosphate synthase: aarC (YE5303_08261). Alternatively: 1-Hydroxy-2-methyl-2-butenyl 4-diphosphate + H2O + Oxidized flavodoxin <=> 2-C-Methyl-D-erythritol 2,4-cyclodiphosphate + Reduced flavodoxin (R10859, EC 1.17.7.3). Catalysed by (E)-4-hydroxy-3-methylbut-2-enyl-diphosphate synthase: aarC.
7. 1-Hydroxy-2-methyl-2-butenyl 4-diphosphate => Isopentenyl diphosphate. 1-Hydroxy-2-methyl-2-butenyl 4-diphosphate + 2 Reduced ferredoxin + 2 H+ <=> Isopentenyl diphosphate + 2 Oxidized ferredoxin + H2O (R05884, EC 1.17.7.4). Catalysed by 4-hydroxy-3-methylbut-2-en-1-yl diphosphate reductase: b0029 (YE5303_27181).
8. Isopentenyl diphosphate <=> Dimethylallyl diphosphate. Reaction R01123. No gene is listed for this step.

## Reaction sequence 2 (genes listed for only part of it)
1. Dimethylallyl diphosphate + Isopentenyl diphosphate => Geranyl diphosphate. Dimethylallyl diphosphate + Isopentenyl diphosphate <=> Diphosphate + Geranyl diphosphate (R01658, EC 2.5.1.1). Catalysed by farnesyl diphosphate synthase: ispA (YE5303_36151).
2. Geranyl diphosphate + Isopentenyl diphosphate => trans,trans-Farnesyl diphosphate. Geranyl diphosphate + Isopentenyl diphosphate <=> Diphosphate + trans,trans-Farnesyl diphosphate (R02003, EC 2.5.1.10). Catalysed by farnesyl diphosphate synthase: ispA.
3. trans,trans-Farnesyl diphosphate + Isopentenyl diphosphate => Geranylgeranyl diphosphate. Reaction R02061. No gene is listed for this step.

## Further reactions
- trans-Anhydromevalonate 5-phosphate => Isopentenyl phosphate. trans-Anhydromevalonate 5-phosphate <=> Isopentenyl phosphate + CO2 (R12895, EC 4.1.1.126). Catalysed by flavin prenyltransferase: ubiX (YE5303_11101).
- 1-Hydroxy-2-methyl-2-butenyl 4-diphosphate => Dimethylallyl diphosphate. Dimethylallyl diphosphate + 2 Oxidized ferredoxin + H2O <=> 1-Hydroxy-2-methyl-2-butenyl 4-diphosphate + 2 Reduced ferredoxin + 2 H+ (R08210, EC 1.17.7.4). Catalysed by 4-hydroxy-3-methylbut-2-en-1-yl diphosphate reductase: b0029.
- trans,trans-Farnesyl diphosphate => di-trans,poly-cis-Undecaprenyl diphosphate. trans,trans-Farnesyl diphosphate + 8 Isopentenyl diphosphate <=> di-trans,poly-cis-Undecaprenyl diphosphate + 8 Diphosphate (R06447, EC 2.5.1.31). Catalysed by undecaprenyl diphosphate synthase: uppS (YE5303_06141).
- trans,trans-Farnesyl diphosphate => all-trans-Octaprenyl diphosphate. trans,trans-Farnesyl diphosphate + 5 Isopentenyl diphosphate <=> all-trans-Octaprenyl diphosphate + 5 Diphosphate (R09248, EC 2.5.1.90). Catalysed by octaprenyl-diphosphate synthase: ispB (YE5303_29191).

## Compounds on the reference map, across all species
Pyruvate; Acetyl-CoA; D-Glyceraldehyde 3-phosphate; Isopentenyl diphosphate; Dimethylallyl diphosphate; Acetoacetyl-CoA; Geranyl diphosphate; Geranylgeranyl diphosphate; (S)-3-Hydroxy-3-methylglutaryl-CoA; (R)-Mevalonate; trans,trans-Farnesyl diphosphate; (R)-5-Phosphomevalonate; (2E,6E)-Farnesol; (R)-5-Diphosphomevalonate; all-trans-Hexaprenyl diphosphate; cis-1,4-Polyisoprene; 2-trans,6-trans-Farnesal; all-trans-Nonaprenyl diphosphate; all-trans-Octaprenyl diphosphate; all-trans-Heptaprenyl diphosphate; Protein C-terminal S-farnesyl-L-cysteine; di-trans,poly-cis-Undecaprenyl diphosphate; Protein C-terminal S-farnesyl-L-cysteine methyl ester; Phytyl diphosphate; ditrans,polycis-Polyprenyl diphosphate; Polyprenol; 2-C-Methyl-D-erythritol 4-phosphate; 4-(Cytidine 5'-diphospho)-2-C-methyl-D-erythritol; 2-Phospho-4-(cytidine 5'-diphospho)-2-C-methyl-D-erythritol; 1-Deoxy-D-xylulose 5-phosphate; 2-C-Methyl-D-erythritol 2,4-cyclodiphosphate; 1-Hydroxy-2-methyl-2-butenyl 4-diphosphate; Isoprene; 2-cis,6-trans-Farnesyl diphosphate; all-trans-Decaprenyl diphosphate; trans,octacis-Decaprenyl diphosphate; Farnesylcysteine; 2-cis,6-cis-Farnesyl diphosphate; tritrans,heptacis-Undecaprenyl diphosphate; trans,polycis-Polyprenyl diphosphate; S-Farnesyl protein; trans,trans-Farnesyl phosphate; Isopentenyl phosphate; (R)-Mevalonate 3-phosphate; (R)-Mevalonate 3,5-bisphosphate; trans-Anhydromevalonate 5-phosphate

The pathway described above: Terpenoid backbone biosynthesis - Yersinia enterocolitica (type O:5) YE53/03
KEGG pathway yee00900
Class: Metabolism > Metabolism of terpenoids and polyketides

Terpenoids, also known as isoprenoids, are a large class of natural products consisting of isoprene (C5) units. There are two biosynthetic pathways, the mevalonate pathway and the non-mevalonate pathway or the MEP/DOXP pathway, for the terpenoid building blocks: isopentenyl diphosphate (IPP) and dimethylallyl diphosphate (DMAPP). The action of prenyltransferases then generates higher-order building blocks: geranyl diphosphate (GPP), farsenyl diphosphate (FPP), and geranylgeranyl diphosphate (GGPP), which are the precursors of monoterpenoids (C10), sesquiterpenoids (C15), and diterpenoids (C20), respectively. Condensation of these building blocks gives rise to the precursors of sterols (C30) and carotenoids (C40). The MEP/DOXP pathway is absent in higher animals and fungi, but in green plants the MEP/DOXP and mevalonate pathways co-exist in separate cellular compartments. The MEP/DOXP pathway, operating in the plastids, is responsible for the formation of essential oil monoterpenes and linalyl acetate, some sesquiterpenes, diterpenes, and carotenoids and phytol. The mevalonate pathway, operating in the cytosol, gives rise to triterpenes, sterols, and most sesquiterpenes.

## Related pathways
- Glycolysis / Gluconeogenesis; Ubiquinone and other terpenoid-quinone biosynthesis; Cysteine and methionine metabolism
